Biosynthesis of secondary metabolites - Shewanella baltica OS223 (part 3 of 3)
KEGG pathway sbp01110
Organism: Shewanella baltica OS223 (Prokaryotes > Bacteria > other Gammaproteobacteria > Shewanella)
Derived from the reference map by orthology, which does not show that the pathway is active here.

[Further reactions]
  Phosphatidate <=> 1-Acyl-sn-glycerol 3-phosphate. Phosphatidate + CoA <=> 1-Acyl-sn-glycerol 3-phosphate + Acyl-CoA (R02241, EC 2.3.1.51). Catalysed by 1-acyl-sn-glycerol-3-phosphate acyltransferase: Sbal223_3739.
  Phosphatidylcholine <=> (9Z,12Z,15Z)-Octadecatrienoic acid. Phosphatidylcholine + H2O <=> 1-Acyl-sn-glycero-3-phosphocholine + (9Z,12Z,15Z)-Octadecatrienoic acid (R07859, EC 3.1.1.4). Catalysed by phospholipase A1/A2: Sbal223_0952.
  Phosphatidylcholine <=> (9Z,12Z,15Z)-Octadecatrienoic acid. Phosphatidylcholine + H2O <=> 2-Acyl-sn-glycero-3-phosphocholine + (9Z,12Z,15Z)-Octadecatrienoic acid (R07860, EC 3.1.1.32). Catalysed by phospholipase A1/A2: Sbal223_0952.
  ADP <=> ATP. ATP + NDP <=> ADP + Nucleoside triphosphate (R00331, EC 2.7.4.6). Catalysed by nucleoside-diphosphate kinase: Sbal223_1970.
  L-Glutamate 5-semialdehyde <=> L-Glutamyl 5-phosphate. L-Glutamate 5-semialdehyde + Orthophosphate + NADP+ <=> L-Glutamyl 5-phosphate + NADPH + H+ (R03313, EC 1.2.1.41). Catalysed by glutamate-5-semialdehyde dehydrogenase: Sbal223_1038, Sbal223_4238.
  N-Acetyl-L-glutamate 5-semialdehyde <=> N-Acetyl-L-glutamate 5-phosphate. N-Acetyl-L-glutamate 5-semialdehyde + Orthophosphate + NADP+ <=> N-Acetyl-L-glutamate 5-phosphate + NADPH + H+ (R03443, EC 1.2.1.38). Catalysed by N-acetyl-gamma-glutamyl-phosphate reductase: Sbal223_4014.
  L-Ornithine <=> Putrescine. L-Ornithine <=> Putrescine + CO2 (R00670, EC 4.1.1.17). Catalysed by ornithine decarboxylase: Sbal223_0489, Sbal223_3975.
  S-Adenosylmethioninamine + Putrescine <=> Spermidine. S-Adenosylmethioninamine + Putrescine <=> 5'-Methylthioadenosine + Spermidine (R01920, EC 2.5.1.16). Catalysed by spermidine synthase: Sbal223_0914.
  sn-Glycerol 3-phosphate <=> Glycerone phosphate. sn-Glycerol 3-phosphate + NAD+ <=> Glycerone phosphate + NADH + H+ (R00842, EC 1.1.1.94). Catalysed by glycerol-3-phosphate dehydrogenase (NAD(P)+): Sbal223_0050.
  sn-Glycerol 3-phosphate <=> Glycerone phosphate. sn-Glycerol 3-phosphate + NADP+ <=> Glycerone phosphate + NADPH + H+ (R00844, EC 1.1.1.94). Catalysed by glycerol-3-phosphate dehydrogenase (NAD(P)+): Sbal223_0050.
  sn-Glycerol 3-phosphate <=> Glycerone phosphate. sn-Glycerol 3-phosphate + FAD <=> Glycerone phosphate + FADH2 (R00848, EC 1.1.5.3). Catalysed by glycerol-3-phosphate dehydrogenase: Sbal223_3425.
  sn-Glycerol 3-phosphate <=> 1-Acyl-sn-glycerol 3-phosphate. sn-Glycerol 3-phosphate + Acyl-CoA <=> 1-Acyl-sn-glycerol 3-phosphate + CoA (R00851, EC 2.3.1.15). Catalysed by glycerol-3-phosphate O-acyltransferase: Sbal223_4109.
  sn-Glycerol 3-phosphate <=> 1-Acyl-sn-glycerol 3-phosphate. Acyl phosphate + sn-Glycerol 3-phosphate <=> 1-Acyl-sn-glycerol 3-phosphate + Orthophosphate (R12241, EC 2.3.1.275). Catalysed by acyl phosphate:glycerol-3-phosphate acyltransferase: Sbal223_3164.
  D-Ribulose 5-phosphate <=> D-Xylulose 5-phosphate (R01529, EC 5.1.3.1). Catalysed by ribulose-phosphate 3-epimerase: Sbal223_3997.
  2-Polyprenyl-6-methoxyphenol <=> 2-Polyprenyl-6-methoxy-1,4-benzoquinone. 2-Polyprenyl-6-methoxyphenol + Oxygen <=> 2-Polyprenyl-6-methoxy-1,4-benzoquinone + H2O (R08773, EC 1.14.13.-). Catalysed by 2-octaprenyl-6-methoxyphenol hydroxylase: Sbal223_3621.
  2-Polyprenyl-6-methoxy-1,4-benzoquinone <=> 2-Polyprenyl-3-methyl-6-methoxy-1,4-benzoquinone. 2-Polyprenyl-6-methoxy-1,4-benzoquinone + S-Adenosyl-L-methionine <=> 2-Polyprenyl-3-methyl-6-methoxy-1,4-benzoquinone + S-Adenosyl-L-homocysteine (R08774). Catalysed by demethylmenaquinone methyltransferase / 2-methoxy-6-polyprenyl-1,4-benzoquinol methylase: Sbal223_0445.
  2-Polyprenyl-3-methyl-6-methoxy-1,4-benzoquinone <=> 2-Polyprenyl-3-methyl-5-hydroxy-6-methoxy-1,4-benzoquinone. 2-Polyprenyl-3-methyl-6-methoxy-1,4-benzoquinone + Reduced acceptor + Oxygen <=> 2-Polyprenyl-3-methyl-5-hydroxy-6-methoxy-1,4-benzoquinone + Acceptor + H2O (R08775, EC 1.14.13.-). Catalysed by 3-demethoxyubiquinol 3-hydroxylase: Sbal223_1108.
  D-Fructose 1,6-bisphosphate <=> Glycerone phosphate + D-Glyceraldehyde 3-phosphate (R01068, EC 4.1.2.13). Catalysed by fructose-bisphosphate aldolase, class II: Sbal223_3462.
  D-Glyceraldehyde 3-phosphate <=> Glycerone phosphate (R01015, EC 5.3.1.1). Catalysed by triosephosphate isomerase (TIM): Sbal223_1124.
  D-Glyceraldehyde 3-phosphate <=> 3-Phospho-D-glyceroyl phosphate. D-Glyceraldehyde 3-phosphate + Orthophosphate + NAD+ <=> 3-Phospho-D-glyceroyl phosphate + NADH + H+ (R01061, EC 1.2.1.12). Catalysed by glyceraldehyde 3-phosphate dehydrogenase (phosphorylating): Sbal223_2229, Sbal223_2231.
  D-Glyceraldehyde 3-phosphate + D-Fructose 6-phosphate <=> D-Erythrose 4-phosphate + D-Xylulose 5-phosphate. D-Fructose 6-phosphate + D-Glyceraldehyde 3-phosphate <=> D-Erythrose 4-phosphate + D-Xylulose 5-phosphate (R01067, EC 2.2.1.1). Catalysed by transketolase: Sbal223_3465.
  D-Glyceraldehyde 3-phosphate + Sedoheptulose 7-phosphate <=> D-Xylulose 5-phosphate + D-Ribose 5-phosphate. Sedoheptulose 7-phosphate + D-Glyceraldehyde 3-phosphate <=> D-Ribose 5-phosphate + D-Xylulose 5-phosphate (R01641, EC 2.2.1.1). Catalysed by transketolase: Sbal223_3465.
  D-Ribose 5-phosphate <=> 5-Phospho-alpha-D-ribose 1-diphosphate. ATP + D-Ribose 5-phosphate <=> AMP + 5-Phospho-alpha-D-ribose 1-diphosphate (R01049, EC 2.7.6.1). Catalysed by ribose-phosphate pyrophosphokinase: Sbal223_3550.
  D-Ribose 5-phosphate <=> D-Ribulose 5-phosphate (R01056, EC 5.3.1.6). Catalysed by ribose 5-phosphate isomerase A: Sbal223_1064.
  D-Glyceraldehyde 3-phosphate + Sedoheptulose 7-phosphate <=> D-Erythrose 4-phosphate + D-Fructose 6-phosphate. Sedoheptulose 7-phosphate + D-Glyceraldehyde 3-phosphate <=> D-Erythrose 4-phosphate + D-Fructose 6-phosphate (R08575, EC 2.2.1.2). Catalysed by transaldolase: Sbal223_3245.
  D-Fructose 6-phosphate <=> D-Fructose 1,6-bisphosphate. D-Fructose 1,6-bisphosphate + H2O <=> D-Fructose 6-phosphate + Orthophosphate (R00762, EC 3.1.3.11). Catalysed by fructose-1,6-bisphosphatase I: Sbal223_3663.
  2-Oxoadipate <=> Glutaryl-CoA. 2-Oxoadipate + CoA + NAD+ <=> Glutaryl-CoA + CO2 + NADH + H+ (R01933, EC 1.2.1.-). Catalysed by dihydrolipoyl dehydrogenase: Sbal223_3854; 2-oxoglutarate dehydrogenase E2 component (dihydrolipoamide succinyltransferase): Sbal223_1837.
  Indole <=> L-Tryptophan. L-Serine + Indole <=> L-Tryptophan + H2O (R00674, EC 4.2.1.20). Catalysed by tryptophan synthase alpha chain: Sbal223_1659; tryptophan synthase beta chain: Sbal223_1660.
  S-Adenosyl-L-methionine <=> S-Adenosylmethioninamine. S-Adenosyl-L-methionine + H+ <=> S-Adenosylmethioninamine + CO2 (R00178, EC 4.1.1.50). Catalysed by S-adenosylmethionine decarboxylase: Sbal223_2516.
  L-Arginine <=> Agmatine. L-Arginine <=> Agmatine + CO2 (R00566, EC 4.1.1.19). Catalysed by arginine decarboxylase: Sbal223_2517.
  Agmatine <=> N-Carbamoylputrescine. Agmatine + H2O <=> N-Carbamoylputrescine + Ammonia (R01416, EC 3.5.3.12). Catalysed by agmatine deiminase: Sbal223_1234.
  Prephenate <=> 3-(4-Hydroxyphenyl)pyruvate. Prephenate + NAD+ <=> 3-(4-Hydroxyphenyl)pyruvate + CO2 + NADH + H+ (R01728, EC 1.3.1.12). Catalysed by chorismate mutase / prephenate dehydrogenase: Sbal223_3098.
  Isocitrate <=> 2-Oxoglutarate. Isocitrate + NAD+ <=> 2-Oxoglutarate + CO2 + NADH + H+ (R00709, EC 1.1.1.41). Catalysed by isocitrate dehydrogenase (NAD+): Sbal223_2992.
  Isocitrate <=> Oxalosuccinate. Isocitrate + NADP+ <=> Oxalosuccinate + NADPH + H+ (R01899, EC 1.1.1.42). Catalysed by isocitrate dehydrogenase: Sbal223_1876.
  Oxalosuccinate <=> 2-Oxoglutarate. Oxalosuccinate <=> 2-Oxoglutarate + CO2 (R00268, EC 1.1.1.42). Catalysed by isocitrate dehydrogenase: Sbal223_1876.
  (S)-Malate <=> Fumarate. (S)-Malate <=> Fumarate + H2O (R01082, EC 4.2.1.2). Catalysed by fumarate hydratase, class I: Sbal223_2375; fumarate hydratase, class II: Sbal223_0542.
  D-Glucose 1-phosphate <=> alpha-D-Glucose 6-phosphate (R00959, EC 5.4.2.2). Catalysed by phosphoglucomutase: Sbal223_2238.
  alpha-D-Glucose 6-phosphate <=> beta-D-Glucose 6-phosphate (R02739, EC 5.1.3.15, 5.3.1.9). Catalysed by glucose-6-phosphate 1-epimerase: Sbal223_2567; glucose-6-phosphate isomerase: Sbal223_3246.
  beta-D-Glucose 6-phosphate <=> D-Glucono-1,5-lactone 6-phosphate. beta-D-Glucose 6-phosphate + NADP+ <=> D-Glucono-1,5-lactone 6-phosphate + NADPH + H+ (R02736, EC 1.1.1.363, 1.1.1.49). Catalysed by glucose-6-phosphate 1-dehydrogenase: Sbal223_2254.
  D-Glucono-1,5-lactone 6-phosphate <=> 6-Phospho-D-gluconate. D-Glucono-1,5-lactone 6-phosphate + H2O <=> 6-Phospho-D-gluconate (R02035, EC 3.1.1.31). Catalysed by 6-phosphogluconolactonase: Sbal223_2253.
  6-Phospho-D-gluconate <=> D-Ribulose 5-phosphate. 6-Phospho-D-gluconate + NADP+ <=> D-Ribulose 5-phosphate + CO2 + NADPH + H+ (R01528, EC 1.1.1.44). Catalysed by 6-phosphogluconate dehydrogenase: Sbal223_1534.
  6-Phospho-D-gluconate <=> D-Ribulose 5-phosphate. 6-Phospho-D-gluconate + NAD+ <=> D-Ribulose 5-phosphate + CO2 + NADH + H+ (R10221, EC 1.1.1.343). Catalysed by 6-phosphogluconate dehydrogenase: Sbal223_1534.
  beta-D-Glucose 6-phosphate <=> D-Glucono-1,5-lactone 6-phosphate. beta-D-Glucose 6-phosphate + NAD+ <=> D-Glucono-1,5-lactone 6-phosphate + NADH + H+ (R10907, EC 1.1.1.363). Catalysed by glucose-6-phosphate 1-dehydrogenase: Sbal223_2254.
  alpha-D-Glucose 6-phosphate <=> beta-D-Fructose 6-phosphate (R02740, EC 5.3.1.9). Catalysed by glucose-6-phosphate isomerase: Sbal223_3246.
  alpha-D-Glucose 6-phosphate <=> D-Fructose 6-phosphate (R13199, EC 5.3.1.9). Catalysed by glucose-6-phosphate isomerase: Sbal223_3246.
  D-Glucose 1-phosphate <=> D-Glucose 6-phosphate (R08639, EC 5.4.2.2). Catalysed by phosphoglucomutase: Sbal223_2238.
  D-Glucose 6-phosphate <=> D-Glucose. ATP + D-Glucose <=> ADP + D-Glucose 6-phosphate (R00299, EC 2.7.1.2). Catalysed by glucokinase: Sbal223_2948.
  D-Glucose <=> D-Glucono-1,5-lactone. D-Glucose + Quinone <=> D-Glucono-1,5-lactone + Hydroquinone (R00305, EC 1.1.5.9). Catalysed by glucose dehydrogenase: Sbal223_2343.
  D-Gluconic acid <=> 6-Phospho-D-gluconate. ATP + D-Gluconic acid <=> ADP + 6-Phospho-D-gluconate (R01737, EC 2.7.1.12). Catalysed by gluconokinase: Sbal223_3978.
  D-Glucose 6-phosphate <=> D-Fructose 6-phosphate (R00771, EC 5.3.1.9). Catalysed by glucose-6-phosphate isomerase: Sbal223_3246.
  1D-myo-Inositol 3-phosphate <=> myo-Inositol. 1D-myo-Inositol 3-phosphate + H2O <=> myo-Inositol + Orthophosphate (R01187, EC 3.1.3.25). Catalysed by myo-inositol-1(or 4)-monophosphatase: Sbal223_1957.
  Starch <=> D-Glucose 1-phosphate. Starch + Orthophosphate <=> Amylose + D-Glucose 1-phosphate (R02111, EC 2.4.1.1). Catalysed by glycogen phosphorylase: Sbal223_3026; 4-alpha-glucanotransferase: Sbal223_3029; pullulanase: Sbal223_3074.
  L-Homoserine <=> O-Succinyl-L-homoserine. Succinyl-CoA + L-Homoserine <=> CoA + O-Succinyl-L-homoserine (R01777, EC 2.3.1.46). Catalysed by homoserine O-succinyltransferase/O-acetyltransferase: Sbal223_2858.
  O-Succinyl-L-homoserine <=> Succinate + L-Cystathionine. O-Succinyl-L-homoserine + L-Cysteine <=> L-Cystathionine + Succinate (R03260, EC 2.5.1.48). Catalysed by cystathionine gamma-synthase: Sbal223_0564.
  Succinate <=> Succinyl-CoA. ATP + Succinate + CoA <=> ADP + Orthophosphate + Succinyl-CoA (R00405, EC 6.2.1.5). Catalysed by succinyl-CoA synthetase alpha subunit: Sbal223_1839; succinyl-CoA synthetase beta subunit: Sbal223_1838.
  Succinate <=> Fumarate. Quinone + Succinate <=> Hydroquinone + Fumarate (R02164, EC 1.3.5.1). Catalysed by succinate dehydrogenase flavoprotein subunit: Sbal223_0637, Sbal223_3883; succinate dehydrogenase flavoprotein subunit: Sbal223_1834; succinate dehydrogenase iron-sulfur subunit: Sbal223_1835; succinate dehydrogenase cytochrome b subunit: Sbal223_1832; succinate dehydrogenase membrane anchor subunit: Sbal223_1833; succinate dehydrogenase iron-sulfur subunit: Sbal223_0636, Sbal223_3882; succinate dehydrogenase subunit C: Sbal223_0638, Sbal223_3884, Sbal223_3885.
  Succinate <=> Fumarate. Succinate + 2 Ferricytochrome c <=> Fumarate + 2 Ferrocytochrome c (R13137, EC 1.3.2.4). Catalysed by fumarate reductase (cytochrome): Sbal223_3433.
  L-Threonine <=> Glycine. L-Threonine <=> Glycine + Acetaldehyde (R00751, EC 4.1.2.48). Catalysed by threonine aldolase: Sbal223_1352.
  L-Threonine <=> 2-Oxobutanoate. L-Threonine <=> 2-Oxobutanoate + Ammonia (R00996, EC 4.3.1.19). Catalysed by threonine dehydratase: Sbal223_3931.
  Fe-coproporphyrin III <=> Coproporphyrin III. Fe-coproporphyrin III + 2 H+ <=> Coproporphyrin III + Fe2+ (R11329, EC 4.99.1.9). Catalysed by protoporphyrin/coproporphyrin ferrochelatase: Sbal223_1342, Sbal223_1801.
  Aminofructose 6-phosphate <=> Iminoerythrose 4-phosphate. Aminofructose 6-phosphate + D-Ribose 5-phosphate <=> Iminoerythrose 4-phosphate + Sedoheptulose 7-phosphate (R06590, EC 2.2.1.1). Catalysed by transketolase: Sbal223_3465.
  AMP <=> ADP. ATP + AMP <=> 2 ADP (R00127, EC 2.7.4.3). Catalysed by adenylate kinase: Sbal223_1800.
  IMP <=> 1-(5'-Phosphoribosyl)-5-formamido-4-imidazolecarboxamide. IMP + H2O <=> 1-(5'-Phosphoribosyl)-5-formamido-4-imidazolecarboxamide (R01127, EC 3.5.4.10). Catalysed by phosphoribosylaminoimidazolecarboxamide formyltransferase / IMP cyclohydrolase: Sbal223_3840.
  IMP <=> Xanthosine 5'-phosphate. IMP + NAD+ + H2O <=> Xanthosine 5'-phosphate + NADH + H+ (R01130, EC 1.1.1.205). Catalysed by IMP dehydrogenase: Sbal223_1379.
  Xanthosine 5'-phosphate <=> Xanthine. Xanthosine 5'-phosphate + Diphosphate <=> Xanthine + 5-Phospho-alpha-D-ribose 1-diphosphate (R02142, EC 2.4.2.8). Catalysed by hypoxanthine phosphoribosyltransferase: Sbal223_3521.
  Xanthosine 5'-phosphate <=> Xanthosine. Xanthosine 5'-phosphate + H2O <=> Xanthosine + Orthophosphate (R02719, EC 3.1.3.5). Catalysed by 5'-nucleotidase: Sbal223_1368; 5'-nucleotidase: Sbal223_2551; 5'/3'-nucleotidase: Sbal223_1242; 5'-nucleotidase / UDP-sugar diphosphatase: Sbal223_1760.
  Xanthosine <=> Xanthine. Xanthosine + Orthophosphate <=> Xanthine + alpha-D-Ribose 1-phosphate (R02297, EC 2.4.2.1). Catalysed by purine-nucleoside phosphorylase: Sbal223_1292; purine-nucleoside phosphorylase: Sbal223_1143; purine/pyrimidine-nucleoside phosphorylase: Sbal223_0269.
  L-Asparagine <=> L-Aspartate. L-Asparagine + H2O <=> L-Aspartate + Ammonia (R00485, EC 3.5.1.1). Catalysed by L-asparaginase: Sbal223_0641, Sbal223_2050; L-asparaginase / beta-aspartyl-peptidase: Sbal223_2389.
  Sulfate <=> Adenylyl sulfate. ATP + Sulfate <=> Diphosphate + Adenylyl sulfate (R00529, EC 2.7.7.4). Catalysed by sulfate adenylyltransferase subunit 1: Sbal223_0955; sulfate adenylyltransferase subunit 2: Sbal223_0954.
  L-Asparagine <=> L-Aspartate. ATP + L-Aspartate + L-Glutamine + H2O <=> AMP + Diphosphate + L-Asparagine + L-Glutamate (R00578, EC 6.3.5.4). Catalysed by asparagine synthase (glutamine-hydrolysing): Sbal223_2558.
  Ethanol <=> Acetaldehyde. Ethanol + NADP+ <=> Acetaldehyde + NADPH + H+ (R00746, EC 1.1.1.2). Catalysed by alcohol dehydrogenase (NADP+): Sbal223_3610.
  Ethanol <=> Acetaldehyde. Ethanol + NAD+ <=> Acetaldehyde + NADH + H+ (R00754, EC 1.1.1.1). Catalysed by S-(hydroxymethyl)glutathione dehydrogenase / alcohol dehydrogenase: Sbal223_1940; acetaldehyde dehydrogenase / alcohol dehydrogenase: Sbal223_2371; alcohol dehydrogenase: Sbal223_3038.
  5-Phosphoribosylamine <=> 5-Phospho-alpha-D-ribose 1-diphosphate. 5-Phosphoribosylamine + Diphosphate + L-Glutamate <=> L-Glutamine + 5-Phospho-alpha-D-ribose 1-diphosphate + H2O (R01072, EC 2.4.2.14). Catalysed by amidophosphoribosyltransferase: Sbal223_1621.
  L-Leucine <=> 4-Methyl-2-oxopentanoate. L-Leucine + H2O + NAD+ <=> 4-Methyl-2-oxopentanoate + Ammonia + NADH + H+ (R01088, EC 1.4.1.9). Catalysed by leucine dehydrogenase: Sbal223_1868.
  L-Leucine <=> 4-Methyl-2-oxopentanoate. L-Leucine + 2-Oxoglutarate <=> 4-Methyl-2-oxopentanoate + L-Glutamate (R01090, EC 2.6.1.42). Catalysed by branched-chain amino acid aminotransferase: Sbal223_3951.
  Butanoyl-CoA <=> Crotonoyl-CoA. Butanoyl-CoA + NAD+ <=> Crotonoyl-CoA + NADH + H+ (R01171, EC 1.3.1.44). Catalysed by enoyl-[acyl-carrier protein] reductase / trans-2-enoyl-CoA reductase (NAD+): Sbal223_2744.
  alpha-D-Glucose <=> beta-D-Glucose (R01602, EC 5.1.3.3). Catalysed by aldose 1-epimerase: Sbal223_0656, Sbal223_2146.
  beta-D-Glucose <=> beta-D-Glucose 6-phosphate. ATP + beta-D-Glucose <=> ADP + beta-D-Glucose 6-phosphate (R01600, EC 2.7.1.2). Catalysed by glucokinase: Sbal223_2948.
  Apo-[acyl-carrier protein] <=> Acyl-carrier protein. CoA + Apo-[acyl-carrier protein] <=> Adenosine 3',5'-bisphosphate + Acyl-carrier protein (R01625, EC 2.7.8.7). Catalysed by holo-[acyl-carrier protein] synthase: Sbal223_3108.
  alpha-D-Glucose <=> alpha-D-Glucose 6-phosphate. ATP + alpha-D-Glucose <=> ADP + alpha-D-Glucose 6-phosphate (R01786, EC 2.7.1.2). Catalysed by glucokinase: Sbal223_2948.
  (S)-3-Hydroxybutanoyl-CoA <=> Acetoacetyl-CoA. (S)-3-Hydroxybutanoyl-CoA + NAD+ <=> Acetoacetyl-CoA + NADH + H+ (R01975, EC 1.1.1.35). Catalysed by 3-hydroxyacyl-CoA dehydrogenase / enoyl-CoA hydratase / 3-hydroxybutyryl-CoA epimerase: Sbal223_1598; 3-hydroxyacyl-CoA dehydrogenase / enoyl-CoA hydratase / 3-hydroxybutyryl-CoA epimerase / enoyl-CoA isomerase: Sbal223_0020.
  N-Acetylornithine <=> N-Acetyl-L-glutamate 5-semialdehyde. N-Acetylornithine + 2-Oxoglutarate <=> N-Acetyl-L-glutamate 5-semialdehyde + L-Glutamate (R02283, EC 2.6.1.11). Catalysed by acetylornithine/N-succinyldiaminopimelate aminotransferase: Sbal223_3697.
  Prunasin <=> Mandelonitrile. Prunasin + H2O <=> Mandelonitrile + D-Glucose (R02558, EC 3.2.1.21). Catalysed by beta-glucosidase: Sbal223_3172; beta-glucosidase: Sbal223_3174.
  Prunasin <=> Amygdalin. Prunasin + D-Glucose <=> Amygdalin + H2O (R02985, EC 3.2.1.21). Catalysed by beta-glucosidase: Sbal223_3172; beta-glucosidase: Sbal223_3174.
  (S)-3-Hydroxybutanoyl-CoA <=> Crotonoyl-CoA. (S)-3-Hydroxybutanoyl-CoA <=> Crotonoyl-CoA + H2O (R03026, EC 4.2.1.17). Catalysed by 3-hydroxyacyl-CoA dehydrogenase / enoyl-CoA hydratase / 3-hydroxybutyryl-CoA epimerase: Sbal223_1598; 3-hydroxyacyl-CoA dehydrogenase / enoyl-CoA hydratase / 3-hydroxybutyryl-CoA epimerase / enoyl-CoA isomerase: Sbal223_0020.
  Links (S)-2-Methylbutanoyl-CoA and CoA. (S)-2-Methylbutanoyl-CoA + Enzyme N6-(dihydrolipoyl)lysine <=> CoA + [Dihydrolipoyllysine-residue (2-methylpropanoyl)transferase] S-(2-methylbutanoyl)dihydrolipoyllysine (R03174, EC 2.3.1.168). Catalysed by 2-oxoisovalerate dehydrogenase E2 component (dihydrolipoyl transacylase): Sbal223_2233.
  5-Phosphoribosylamine <=> 5'-Phosphoribosylglycinamide. ATP + 5-Phosphoribosylamine + Glycine <=> ADP + Orthophosphate + 5'-Phosphoribosylglycinamide (R04144, EC 6.3.4.13). Catalysed by phosphoribosylamine---glycine ligase: Sbal223_3841.
  5'-Phosphoribosylglycinamide <=> 5'-Phosphoribosyl-N-formylglycinamide. 10-Formyltetrahydrofolate + 5'-Phosphoribosylglycinamide <=> Tetrahydrofolate + 5'-Phosphoribosyl-N-formylglycinamide (R04325, EC 2.1.2.2). Catalysed by phosphoribosylglycinamide formyltransferase 1: Sbal223_2550.
  5'-Phosphoribosyl-N-formylglycinamide <=> 2-(Formamido)-N1-(5'-phosphoribosyl)acetamidine. ATP + 5'-Phosphoribosyl-N-formylglycinamide + L-Glutamine + H2O <=> ADP + Orthophosphate + 2-(Formamido)-N1-(5'-phosphoribosyl)acetamidine + L-Glutamate (R04463, EC 6.3.5.3). Catalysed by phosphoribosylformylglycinamidine synthase: Sbal223_1383.
  2-(Formamido)-N1-(5'-phosphoribosyl)acetamidine <=> Aminoimidazole ribotide. ATP + 2-(Formamido)-N1-(5'-phosphoribosyl)acetamidine <=> ADP + Orthophosphate + Aminoimidazole ribotide (R04208, EC 6.3.3.1). Catalysed by phosphoribosylformylglycinamidine cyclo-ligase: Sbal223_2549.
  Aminoimidazole ribotide <=> 5-Carboxyamino-1-(5-phospho-D-ribosyl)imidazole. ATP + Aminoimidazole ribotide + HCO3- <=> ADP + Orthophosphate + 5-Carboxyamino-1-(5-phospho-D-ribosyl)imidazole (R07404, EC 6.3.4.18). Catalysed by 5-(carboxyamino)imidazole ribonucleotide synthase: Sbal223_3255.
  5-Carboxyamino-1-(5-phospho-D-ribosyl)imidazole <=> 1-(5-Phospho-D-ribosyl)-5-amino-4-imidazolecarboxylate (R07405, EC 5.4.99.18). Catalysed by 5-(carboxyamino)imidazole ribonucleotide mutase: Sbal223_3254.
  1-(5-Phospho-D-ribosyl)-5-amino-4-imidazolecarboxylate <=> 1-(5'-Phosphoribosyl)-5-amino-4-(N-succinocarboxamide)-imidazole. ATP + 1-(5-Phospho-D-ribosyl)-5-amino-4-imidazolecarboxylate + L-Aspartate <=> ADP + Orthophosphate + 1-(5'-Phosphoribosyl)-5-amino-4-(N-succinocarboxamide)-imidazole (R04591, EC 6.3.2.6). Catalysed by phosphoribosylaminoimidazole-succinocarboxamide synthase: Sbal223_0555.
  1-(5'-Phosphoribosyl)-5-amino-4-(N-succinocarboxamide)-imidazole <=> 1-(5'-Phosphoribosyl)-5-amino-4-imidazolecarboxamide. 1-(5'-Phosphoribosyl)-5-amino-4-(N-succinocarboxamide)-imidazole <=> Fumarate + 1-(5'-Phosphoribosyl)-5-amino-4-imidazolecarboxamide (R04559, EC 4.3.2.2). Catalysed by adenylosuccinate lyase: Sbal223_1871.
  1-(5'-Phosphoribosyl)-5-amino-4-imidazolecarboxamide <=> 1-(5'-Phosphoribosyl)-5-formamido-4-imidazolecarboxamide. 10-Formyltetrahydrofolate + 1-(5'-Phosphoribosyl)-5-amino-4-imidazolecarboxamide <=> Tetrahydrofolate + 1-(5'-Phosphoribosyl)-5-formamido-4-imidazolecarboxamide (R04560, EC 2.1.2.3). Catalysed by phosphoribosylaminoimidazolecarboxamide formyltransferase / IMP cyclohydrolase: Sbal223_3840.
  5'-Phosphoribosylglycinamide <=> 5'-Phosphoribosyl-N-formylglycinamide. Formate + ATP + 5'-Phosphoribosylglycinamide <=> ADP + Orthophosphate + 5'-Phosphoribosyl-N-formylglycinamide (R06974, EC 6.3.1.21). Catalysed by phosphoribosylglycinamide formyltransferase 2: Sbal223_3300.
  (2S,3S)-3-Hydroxy-2-methylbutanoyl-CoA <=> 2-Methylacetoacetyl-CoA. (2S,3S)-3-Hydroxy-2-methylbutanoyl-CoA + NAD+ <=> 2-Methylacetoacetyl-CoA + NADH + H+ (R04203, EC 1.1.1.35). Catalysed by 3-hydroxyacyl-CoA dehydrogenase / enoyl-CoA hydratase / 3-hydroxybutyryl-CoA epimerase: Sbal223_1598; 3-hydroxyacyl-CoA dehydrogenase / enoyl-CoA hydratase / 3-hydroxybutyryl-CoA epimerase / enoyl-CoA isomerase: Sbal223_0020.
  (2S,3S)-3-Hydroxy-2-methylbutanoyl-CoA <=> 2-Methylbut-2-enoyl-CoA. (2S,3S)-3-Hydroxy-2-methylbutanoyl-CoA <=> 2-Methylbut-2-enoyl-CoA + H2O (R04204, EC 4.2.1.17). Catalysed by 3-hydroxyacyl-CoA dehydrogenase / enoyl-CoA hydratase / 3-hydroxybutyryl-CoA epimerase: Sbal223_1598; 3-hydroxyacyl-CoA dehydrogenase / enoyl-CoA hydratase / 3-hydroxybutyryl-CoA epimerase / enoyl-CoA isomerase: Sbal223_0020.
  2-Octaprenyl-6-methoxy-1,4-benzoquinone <=> 2-Octaprenyl-3-methyl-6-methoxy-1,4-benzoquinone. 2-Octaprenyl-6-methoxy-1,4-benzoquinone + S-Adenosyl-L-methionine <=> 2-Octaprenyl-3-methyl-6-methoxy-1,4-benzoquinone + S-Adenosyl-L-homocysteine (R04990). Catalysed by demethylmenaquinone methyltransferase / 2-methoxy-6-polyprenyl-1,4-benzoquinol methylase: Sbal223_0445.
  2-Octaprenyl-3-methyl-5-hydroxy-6-methoxy-1,4-benzoquinone <=> Ubiquinone-8. 2-Octaprenyl-3-methyl-5-hydroxy-6-methoxy-1,4-benzoquinone + S-Adenosyl-L-methionine <=> Ubiquinone-8 + S-Adenosyl-L-homocysteine (R05614, EC 2.1.1.64). Catalysed by 2-polyprenyl-6-hydroxyphenyl methylase / 3-demethylubiquinone-9 3-methyltransferase: Sbal223_2057.
  UDP-glucose <=> D-Glucose 1-phosphate. UTP + D-Glucose 1-phosphate <=> Diphosphate + UDP-glucose (R00289, EC 2.7.7.9). Catalysed by UTP--glucose-1-phosphate uridylyltransferase: Sbal223_2869.
  D-Fructose <=> D-Fructose 6-phosphate. ATP + D-Fructose <=> ADP + D-Fructose 6-phosphate (R00760, EC 2.7.1.4). Catalysed by fructokinase: Sbal223_0068, Sbal223_2877, Sbal223_3171.
  Sucrose <=> D-Fructose. Sucrose + H2O <=> D-Fructose + D-Glucose (R00801, EC 3.2.1.20). Catalysed by alpha-glucosidase: Sbal223_2017, Sbal223_2159, Sbal223_2299.
  (S)-3-Methyl-2-oxopentanoic acid + Enzyme N6-(lipoyl)lysine <=> [Dihydrolipoyllysine-residue (2-methylpropanoyl)transferase] S-(2-methylbutanoyl)dihydrolipoyllysine + CO2 (R04225, EC 1.2.4.4). Catalysed by 2-oxoisovalerate dehydrogenase E1 component subunit alpha: Sbal223_2235; 2-oxoisovalerate dehydrogenase E1 component subunit beta: Sbal223_2234.
  Enzyme N6-(dihydrolipoyl)lysine + NAD+ <=> Enzyme N6-(lipoyl)lysine + NADH + H+ (R07618, EC 1.8.1.4). Catalysed by dihydrolipoyl dehydrogenase: Sbal223_3854.

[Other genes on the map]
  Sbal223_4287: Rhodanese domain protein [K02439; EC 2.8.1.1]
  Sbal223_2651: fatty acid/phospholipid synthesis protein PlsX [K03621; EC 2.3.1.274]
  Sbal223_1172: Sterol-binding domain protein [K24843]

[Modules complete in this genome]
  Valine/isoleucine biosynthesis, pyruvate => valine / 2-oxobutanoate => isoleucine (M00019)
  Cysteine biosynthesis, serine => cysteine (M00021)
  Shikimate pathway, phosphoenolpyruvate + erythrose-4P => chorismate (M00022)
  Tryptophan biosynthesis, chorismate => tryptophan (M00023)
  Phenylalanine biosynthesis, chorismate => phenylpyruvate => phenylalanine (M00024)
  Riboflavin biosynthesis, plants and bacteria, GTP => riboflavin/FMN/FAD (M00125)
  Histidine biosynthesis, PRPP => histidine (M00026)
  Glyoxylate cycle (M00012)
  Menaquinone biosynthesis, chorismate (+ polyprenyl-PP) => menaquinol (M00116)
  Ubiquinone biosynthesis, prokaryotes, chorismate (+ polyprenyl-PP) => ubiquinol (M00117)
  Threonine biosynthesis, aspartate => homoserine => threonine (M00018)
  Heme biosynthesis, plants and bacteria, glutamate => heme (M00121)
  Leucine biosynthesis, 2-oxoisovalerate => 2-oxoisocaproate (M00432)
  dTDP-L-Rha biosynthesis, Glc-1P => dTDP-L-Rha (M00793)
  Ubiquinone biosynthesis, O2-independent, prokaryotes, chorismate (+ polyprenyl-PP) => ubiquinol (M00989)
